One subsystem of Path2Models BMID000000141662, a genome-scale metabolic model of Lactococcus lactis subsp. lactis (strain KF147): 2 reactions and 2 genes.
The model assigns no subsystems; reactions are grouped by the KEGG pathway of their KEGG reaction, so a group may be only a fragment of its pathway. Arrows are two-way because the pipeline did not curate directions.

1. Penicillin hydrolase, EC 3.5.2.6
   H2O + penicillin ⇌ penicilloic acid  (intracellular)
   Genes: LLKF_0019

2. Cephalosporin-C acetylhdrolase, EC 3.1.1.41
   H(+) + deacetylcephalosporin C(1-) + acetate ⇌ cephalosporin C(1-) + H2O  (intracellular)
   Genes: LLKF_1447

Subsystem: Penicillin and cephalosporin biosynthesis